Pathway: Fatty acid metabolism - Actinomyces massiliensis
KEGG pathway amas01212
Organism: Actinomyces massiliensis (Prokaryotes > Bacteria > Actinomycetota > Actinomyces)
The steps and any description are KEGG's general ones. This genome's genes are matched to them by orthology.
Class: Pathway map

Fatty acid biosynthesis, elongation (module M00083, complete in this genome)
1. Acetyl-[acyl-carrier protein] + Malonyl-[acyl-carrier protein] => Acetoacetyl-[acp]. Acetyl-[acyl-carrier protein] + Malonyl-[acyl-carrier protein] <=> Acetoacetyl-[acp] + CO2 + Acyl-carrier protein (R04355, EC 2.3.1.179, 2.3.1.-). Catalysed by 3-oxoacyl-[acyl-carrier-protein] synthase II: QU670_09380; fatty acid synthase, bacteria type: QU670_08650.
2. Acetoacetyl-[acp] => (3R)-3-Hydroxybutanoyl-[acyl-carrier protein]. (3R)-3-Hydroxybutanoyl-[acyl-carrier protein] + NADP+ <=> Acetoacetyl-[acp] + NADPH + H+ (R04533, EC 1.1.1.100, 2.3.1.-). Catalysed by 3-oxoacyl-[acyl-carrier protein] reductase: QU670_07075, QU670_10300; fatty acid synthase, bacteria type: QU670_08650.
3. (3R)-3-Hydroxybutanoyl-[acyl-carrier protein] => But-2-enoyl-[acyl-carrier protein]. (3R)-3-Hydroxybutanoyl-[acyl-carrier protein] <=> But-2-enoyl-[acyl-carrier protein] + H2O (R04428, EC 2.3.1.-). Catalysed by fatty acid synthase, bacteria type: QU670_08650.
4. But-2-enoyl-[acyl-carrier protein] => Butyryl-[acp]. Butyryl-[acp] + NAD+ <=> But-2-enoyl-[acyl-carrier protein] + NADH + H+ (R04429, EC 2.3.1.-). Catalysed by fatty acid synthase, bacteria type: QU670_08650.
5. Butyryl-[acp] + Malonyl-[acyl-carrier protein] => 3-Oxohexanoyl-[acp]. Butyryl-[acp] + Malonyl-[acyl-carrier protein] <=> 3-Oxohexanoyl-[acp] + CO2 + Acyl-carrier protein (R04952, EC 2.3.1.179, 2.3.1.-). Catalysed by 3-oxoacyl-[acyl-carrier-protein] synthase II: QU670_09380; fatty acid synthase, bacteria type: QU670_08650.
6. 3-Oxohexanoyl-[acp] => (3R)-3-Hydroxyhexanoyl-[acyl-carrier protein]. (3R)-3-Hydroxyhexanoyl-[acyl-carrier protein] + NADP+ <=> 3-Oxohexanoyl-[acp] + NADPH + H+ (R04953, EC 1.1.1.100, 2.3.1.-). Catalysed by 3-oxoacyl-[acyl-carrier protein] reductase: QU670_07075, QU670_10300; fatty acid synthase, bacteria type: QU670_08650.
7. (3R)-3-Hydroxyhexanoyl-[acyl-carrier protein] => trans-Hex-2-enoyl-[acp]. (3R)-3-Hydroxyhexanoyl-[acyl-carrier protein] <=> trans-Hex-2-enoyl-[acp] + H2O (R04954, EC 2.3.1.-). Catalysed by fatty acid synthase, bacteria type: QU670_08650.
8. trans-Hex-2-enoyl-[acp] => Hexanoyl-[acp]. Hexanoyl-[acp] + NAD+ <=> trans-Hex-2-enoyl-[acp] + NADH + H+ (R04955, EC 2.3.1.-). Catalysed by fatty acid synthase, bacteria type: QU670_08650.
9. Hexanoyl-[acp] + Malonyl-[acyl-carrier protein] => 3-Oxooctanoyl-[acp]. Hexanoyl-[acp] + Malonyl-[acyl-carrier protein] <=> 3-Oxooctanoyl-[acp] + CO2 + Acyl-carrier protein (R04957, EC 2.3.1.179, 2.3.1.-). Catalysed by 3-oxoacyl-[acyl-carrier-protein] synthase II: QU670_09380; fatty acid synthase, bacteria type: QU670_08650.
10. 3-Oxooctanoyl-[acp] => (3R)-3-Hydroxyoctanoyl-[acyl-carrier protein]. (3R)-3-Hydroxyoctanoyl-[acyl-carrier protein] + NADP+ <=> 3-Oxooctanoyl-[acp] + NADPH + H+ (R04536, EC 1.1.1.100, 2.3.1.-). Catalysed by 3-oxoacyl-[acyl-carrier protein] reductase: QU670_07075, QU670_10300; fatty acid synthase, bacteria type: QU670_08650.
11. (3R)-3-Hydroxyoctanoyl-[acyl-carrier protein] => trans-Oct-2-enoyl-[acp]. (3R)-3-Hydroxyoctanoyl-[acyl-carrier protein] <=> trans-Oct-2-enoyl-[acp] + H2O (R04537, EC 2.3.1.-). Catalysed by fatty acid synthase, bacteria type: QU670_08650.
12. trans-Oct-2-enoyl-[acp] => Octanoyl-[acp]. Octanoyl-[acp] + NAD+ <=> trans-Oct-2-enoyl-[acp] + NADH + H+ (R04958, EC 2.3.1.-). Catalysed by fatty acid synthase, bacteria type: QU670_08650.
13. Octanoyl-[acp] + Malonyl-[acyl-carrier protein] => 3-Oxodecanoyl-[acp]. Octanoyl-[acp] + Malonyl-[acyl-carrier protein] <=> 3-Oxodecanoyl-[acp] + CO2 + Acyl-carrier protein (R04960, EC 2.3.1.179, 2.3.1.-). Catalysed by 3-oxoacyl-[acyl-carrier-protein] synthase II: QU670_09380; fatty acid synthase, bacteria type: QU670_08650.
14. 3-Oxodecanoyl-[acp] => (3R)-3-Hydroxydecanoyl-[acyl-carrier protein]. (3R)-3-Hydroxydecanoyl-[acyl-carrier protein] + NADP+ <=> 3-Oxodecanoyl-[acp] + NADPH (R04534, EC 1.1.1.100, 2.3.1.-). Catalysed by 3-oxoacyl-[acyl-carrier protein] reductase: QU670_07075, QU670_10300; fatty acid synthase, bacteria type: QU670_08650.
15. (3R)-3-Hydroxydecanoyl-[acyl-carrier protein] => trans-Dec-2-enoyl-[acp]. (3R)-3-Hydroxydecanoyl-[acyl-carrier protein] <=> trans-Dec-2-enoyl-[acp] + H2O (R04535, EC 2.3.1.-). Catalysed by fatty acid synthase, bacteria type: QU670_08650.
16. trans-Dec-2-enoyl-[acp] => Decanoyl-[acp]. Decanoyl-[acp] + NAD+ <=> trans-Dec-2-enoyl-[acp] + NADH + H+ (R04961, EC 2.3.1.-). Catalysed by fatty acid synthase, bacteria type: QU670_08650.
17. Decanoyl-[acp] + Malonyl-[acyl-carrier protein] => 3-Oxododecanoyl-[acp]. Decanoyl-[acp] + Malonyl-[acyl-carrier protein] <=> 3-Oxododecanoyl-[acp] + CO2 + Acyl-carrier protein (R04963, EC 2.3.1.179, 2.3.1.-). Catalysed by 3-oxoacyl-[acyl-carrier-protein] synthase II: QU670_09380; fatty acid synthase, bacteria type: QU670_08650.
18. 3-Oxododecanoyl-[acp] => (3R)-3-Hydroxydodecanoyl-[acyl-carrier protein]. (3R)-3-Hydroxydodecanoyl-[acyl-carrier protein] + NADP+ <=> 3-Oxododecanoyl-[acp] + NADPH + H+ (R04964, EC 1.1.1.100, 2.3.1.-). Catalysed by 3-oxoacyl-[acyl-carrier protein] reductase: QU670_07075, QU670_10300; fatty acid synthase, bacteria type: QU670_08650.
19. (3R)-3-Hydroxydodecanoyl-[acyl-carrier protein] => trans-Dodec-2-enoyl-[acp]. (3R)-3-Hydroxydodecanoyl-[acyl-carrier protein] <=> trans-Dodec-2-enoyl-[acp] + H2O (R04965, EC 2.3.1.-). Catalysed by fatty acid synthase, bacteria type: QU670_08650.
20. trans-Dodec-2-enoyl-[acp] => Dodecanoyl-[acyl-carrier protein]. Dodecanoyl-[acyl-carrier protein] + NAD+ <=> trans-Dodec-2-enoyl-[acp] + NADH + H+ (R04724, EC 2.3.1.-). Catalysed by fatty acid synthase, bacteria type: QU670_08650.
21. Dodecanoyl-[acyl-carrier protein] + Malonyl-[acyl-carrier protein] => 3-Oxotetradecanoyl-[acp]. Dodecanoyl-[acyl-carrier protein] + Malonyl-[acyl-carrier protein] <=> 3-Oxotetradecanoyl-[acp] + CO2 + Acyl-carrier protein (R04726, EC 2.3.1.179, 2.3.1.-). Catalysed by 3-oxoacyl-[acyl-carrier-protein] synthase II: QU670_09380; fatty acid synthase, bacteria type: QU670_08650.
22. 3-Oxotetradecanoyl-[acp] => (3R)-3-Hydroxytetradecanoyl-[acyl-carrier protein]. (3R)-3-Hydroxytetradecanoyl-[acyl-carrier protein] + NADP+ <=> 3-Oxotetradecanoyl-[acp] + NADPH + H+ (R04566, EC 1.1.1.100, 2.3.1.-). Catalysed by 3-oxoacyl-[acyl-carrier protein] reductase: QU670_07075, QU670_10300; fatty acid synthase, bacteria type: QU670_08650.
23. (3R)-3-Hydroxytetradecanoyl-[acyl-carrier protein] => trans-Tetradec-2-enoyl-[acp]. (3R)-3-Hydroxytetradecanoyl-[acyl-carrier protein] <=> trans-Tetradec-2-enoyl-[acp] + H2O (R04568, EC 2.3.1.-). Catalysed by fatty acid synthase, bacteria type: QU670_08650.
24. trans-Tetradec-2-enoyl-[acp] => Tetradecanoyl-[acp]. Tetradecanoyl-[acp] + NAD+ <=> trans-Tetradec-2-enoyl-[acp] + NADH + H+ (R04966, EC 2.3.1.-). Catalysed by fatty acid synthase, bacteria type: QU670_08650.
25. Tetradecanoyl-[acp] + Malonyl-[acyl-carrier protein] => 3-Oxohexadecanoyl-[acp]. Tetradecanoyl-[acp] + Malonyl-[acyl-carrier protein] <=> 3-Oxohexadecanoyl-[acp] + CO2 + Acyl-carrier protein (R04968, EC 2.3.1.179, 2.3.1.-). Catalysed by 3-oxoacyl-[acyl-carrier-protein] synthase II: QU670_09380; fatty acid synthase, bacteria type: QU670_08650.
26. 3-Oxohexadecanoyl-[acp] => (3R)-3-Hydroxypalmitoyl-[acyl-carrier protein]. (3R)-3-Hydroxypalmitoyl-[acyl-carrier protein] + NADP+ <=> 3-Oxohexadecanoyl-[acp] + NADPH + H+ (R04543, EC 1.1.1.100, 2.3.1.-). Catalysed by 3-oxoacyl-[acyl-carrier protein] reductase: QU670_07075, QU670_10300; fatty acid synthase, bacteria type: QU670_08650.
27. (3R)-3-Hydroxypalmitoyl-[acyl-carrier protein] => trans-Hexadec-2-enoyl-[acp]. (3R)-3-Hydroxypalmitoyl-[acyl-carrier protein] <=> trans-Hexadec-2-enoyl-[acp] + H2O (R04544, EC 2.3.1.-). Catalysed by fatty acid synthase, bacteria type: QU670_08650.
28. trans-Hexadec-2-enoyl-[acp] => Hexadecanoyl-[acp]. Hexadecanoyl-[acp] + NAD+ <=> trans-Hexadec-2-enoyl-[acp] + NADH + H+ (R04969, EC 2.3.1.-). Catalysed by fatty acid synthase, bacteria type: QU670_08650.

Fatty acid biosynthesis, initiation (module M00082, partly present)
1. Acetyl-CoA => Malonyl-CoA. ATP + Acetyl-CoA + HCO3- <=> ADP + Orthophosphate + Malonyl-CoA (R00742, EC 6.4.1.2). Catalysed by acetyl-CoA/propionyl-CoA/long-chain acyl-CoA carboxylase, biotin carboxylase, biotin carboxyl carrier protein: QU670_08660.
2. Malonyl-CoA => Malonyl-[acyl-carrier protein]. Malonyl-CoA + Acyl-carrier protein <=> CoA + Malonyl-[acyl-carrier protein] (R01626, EC 2.3.1.39, 2.3.1.-). Catalysed by [acyl-carrier-protein] S-malonyltransferase: QU670_01050; fatty acid synthase, bacteria type: QU670_08650.
3. From the substrate of step 1: Acetyl-CoA => Acetyl-[acyl-carrier protein]. Acetyl-CoA + Acyl-carrier protein <=> CoA + Acetyl-[acyl-carrier protein] (R01624, EC 2.3.1.-). Catalysed by fatty acid synthase, bacteria type: QU670_08650.
4. Acetyl-[acyl-carrier protein] + Malonyl-[acyl-carrier protein] => Acetoacetyl-[acp]. Reaction R04355 (QU670_09380, QU670_08650), as in step 1 of module M00083.

Further reactions
* Hexadecanoic acid => Palmitoyl-CoA. ATP + Hexadecanoic acid + CoA <=> AMP + Palmitoyl-CoA + Diphosphate (R01280, EC 6.2.1.3). Catalysed by long-chain-fatty-acid---CoA ligase: QU670_04885, QU670_04890, QU670_04895, QU670_05540, QU670_05545.
* Hexadecanoyl-[acp] => 3-Oxostearoyl-[acp]. Hexadecanoyl-[acp] + Malonyl-[acyl-carrier protein] <=> 3-Oxostearoyl-[acp] + Acyl-carrier protein + CO2 (R07762, EC 2.3.1.179, 2.3.1.-). Catalysed by 3-oxoacyl-[acyl-carrier-protein] synthase II: QU670_09380; fatty acid synthase, bacteria type: QU670_08650.
* 3-Oxostearoyl-[acp] => (3R)-3-Hydroxyoctadecanoyl-[acyl-carrier protein]. 3-Oxostearoyl-[acp] + NADPH + H+ <=> (3R)-3-Hydroxyoctadecanoyl-[acyl-carrier protein] + NADP+ (R07763, EC 1.1.1.100, 2.3.1.-). Catalysed by 3-oxoacyl-[acyl-carrier protein] reductase: QU670_07075, QU670_10300; fatty acid synthase, bacteria type: QU670_08650.
* (3R)-3-Hydroxyoctadecanoyl-[acyl-carrier protein] => (2E)-Octadecenoyl-[acp]. (3R)-3-Hydroxyoctadecanoyl-[acyl-carrier protein] <=> (2E)-Octadecenoyl-[acp] + H2O (R07764, EC 2.3.1.-). Catalysed by fatty acid synthase, bacteria type: QU670_08650.
* (2E)-Octadecenoyl-[acp] => Octadecanoyl-[acyl-carrier protein]. (2E)-Octadecenoyl-[acp] + NADH + H+ <=> Octadecanoyl-[acyl-carrier protein] + NAD+ (R07765, EC 2.3.1.-). Catalysed by fatty acid synthase, bacteria type: QU670_08650.
* Hexadecanoyl-[acp] => Palmitoyl-CoA. Hexadecanoyl-[acp] + CoA <=> Palmitoyl-CoA + Acyl-carrier protein (R10700, EC 2.3.1.-). Catalysed by fatty acid synthase, bacteria type: QU670_08650.

Modules complete in this genome
* beta-Oxidation, acyl-CoA synthesis (M00086)
* Fatty acid biosynthesis, elongation (M00083)
